iexGF_MM_BT (opencobra/cobratoolbox): Pyrimidine Biosynthesis
Organism: Bacteroides thetaiotaomicron VPI-5482
8 reactions and 7 genes.

1. carbamoyl-phosphate synthase (glutamine-hydrolysing)
   MMh2o + 2 MMatp + MMhco3 + MMgln-L → 2 MMadp + 2 MMh + MMpi + MMglu-L + MMcbp  (cytosol)
   Genes: 69719.1

2. aspartate carbamoyltransferase (reversible)
   MMasp-L + MMcbp ⇌ MMh + MMpi + MMcbasp  (cytosol)
   Genes: 69719.1

3. dihydroorotase
   MMh2o + MMdhor-S ⇌ MMh + MMcbasp  (cytosol)
   Genes: 69719.1

4. orotidine-5'-phosphate decarboxylase
   MMh + MMorot5p → MMco2 + MMump  (cytosol)
   Genes: 22247.1

5. CTP synthase (glutamine)
   MMh2o + MMatp + MMgln-L + MMutp → MMadp + 2 MMh + MMpi + MMglu-L + MMctp  (cytosol)
   Genes: 55936.1 or 55936.2

6. dihydoorotic acid dehydrogenase (quinone10)
   MMq10 [mitochondrion] + MMdhor-S [cytosol] → MMq10h2 [mitochondrion] + MMorot [cytosol]
   Genes: 56749.1

7. orotate phosphoribosyltransferase
   MMppi + MMorot5p ⇌ MMprpp + MMorot  (cytosol)
   Genes: 22247.1

8. uridine kinase (ATP:Uridine)
   MMatp + MMuri → MMadp + MMh + MMump  (cytosol)
   Genes: 22245.1 or 80914.1

Genes: 69719.1, 55936.1, 55936.2, 56749.1, 22247.1, 22245.1, 80914.1